Model Exported from COBRA Toolbox (hongzhonglu/yeast_GEM_multi_omics_analysis): Fatty acid biosynthesis
Organism: Saccharomyces cerevisiae S288C
18 reactions and 10 genes.

reaction | equation | compartment | EC | gene rule | PMID
r_0099: acetyl-CoA ACP transacylase | acetyl-CoA + ACP1 <=> acetyl-ACP + CoA | cytoplasm | - | ACP1 [YKL192C] | -
r_0109: acetyl-CoA carboxylase, reaction | acetyl-CoA + ATP + bicarbonate => ADP + H+ + malonyl-CoA + phosphate | cytoplasm | - | BPL1 [YDL141W] and ACC1 [YNR016C] | -
r_2140: fatty-acyl-CoA synthase (n-C16:0CoA) | acetyl-CoA + 21 H+ + 7 malonyl-CoA + 14 NADPH => 7 CO2 + 7 CoA + 7 H2O + 14 NADP(+) + palmitoyl-CoA | cytoplasm | - | FAS1 [YKL182W] and FAS2 [YPL231W] | -
r_2141: fatty-acyl-CoA synthase (n-C18:0CoA) | acetyl-CoA + 24 H+ + 8 malonyl-CoA + 16 NADPH => 8 CO2 + 8 CoA + 8 H2O + 16 NADP(+) + stearoyl-CoA | cytoplasm | - | FAS1 [YKL182W] and FAS2 [YPL231W] | -
r_0721: malonyl-CoA-ACP transacylase | malonyl-CoA + ACP1 <=> carboxyacetyl-ACP + CoA | cytoplasm | - | ACP1 [YKL192C] and MCT1 [YOR221C] | -
r_2194: fatty-acid--CoA ligase (dodecanoate), ER membrane | CoA + ATP + laurate <=> lauroyl-CoA + AMP + diphosphate | cytoplasm | - | FAA1 [YOR317W] | -
r_2195: fatty-acid--CoA ligase (tetradecanoate), ER membrane | CoA + ATP + myristate <=> myristoyl-CoA + AMP + diphosphate | cytoplasm | - | FAA4 [YMR246W] or FAA1 [YOR317W] | -
r_2196: fatty-acid--CoA ligase (hexadecanoate), ER membrane | CoA + ATP + palmitate <=> palmitoyl-CoA + AMP + diphosphate | cytoplasm | - | FAA4 [YMR246W] or FAA1 [YOR317W] | -
r_2197: fatty-acid--CoA ligase (hexadecenoate), ER membrane | CoA + ATP + palmitoleate <=> palmitoleoyl-CoA(4-) + AMP + diphosphate | cytoplasm | - | FAA4 [YMR246W] or FAA1 [YOR317W] | -
r_2198: fatty-acid--CoA ligase (octadecanoate), ER membrane | CoA + ATP + stearate <=> stearoyl-CoA + AMP + diphosphate | cytoplasm | - | FAA4 [YMR246W] or FAA1 [YOR317W] | -
r_2199: fatty-acid--CoA ligase (octadecenoate), ER membrane | CoA + ATP + oleate <=> oleoyl-CoA + AMP + diphosphate | cytoplasm | - | FAA4 [YMR246W] or FAA1 [YOR317W] | -
r_2200: fatty-acid--CoA ligase (dodecanoate), lipid particle | CoA + ATP + laurate <=> diphosphate + AMP + lauroyl-CoA | cytoplasm | - | FAA1 [YOR317W] | -
r_2201: fatty-acid--CoA ligase (tetradecanoate), lipid particle | CoA + ATP + myristate <=> diphosphate + AMP + myristoyl-CoA | cytoplasm | - | FAA4 [YMR246W] or FAA1 [YOR317W] | -
r_2202: fatty-acid--CoA ligase (hexadecanoate), lipid particle | CoA + ATP + palmitate <=> diphosphate + AMP + palmitoyl-CoA | cytoplasm | - | FAA4 [YMR246W] or FAA1 [YOR317W] | -
r_2203: fatty-acid--CoA ligase (hexadecenoate), lipid particle | CoA + ATP + palmitoleate <=> diphosphate + AMP + palmitoleoyl-CoA(4-) | cytoplasm | - | FAA4 [YMR246W] or FAA1 [YOR317W] | -
r_2204: fatty-acid--CoA ligase (octadecanoate), lipid particle | CoA + ATP + stearate <=> diphosphate + AMP + stearoyl-CoA | cytoplasm | - | FAA4 [YMR246W] or FAA1 [YOR317W] | -
r_2205: fatty-acid--CoA ligase (octadecenoate), lipid particle | CoA + ATP + oleate <=> diphosphate + AMP + oleoyl-CoA | cytoplasm | - | FAA4 [YMR246W] or FAA1 [YOR317W] | -
r_4584: long-chain-fatty-acid---CoA ligase | ATP + CoA + (9Z,12Z)-octadecadienoate => AMP + diphosphate + trans-2,cis-9-octadecadienoyl-CoA | cytoplasm | - | FAA1 [YOR317W] or FAA2 [YER015W] or FAA4 [YMR246W] or FAA3 [YIL009W] | -